Marinobacter-adhaerens-HP15-M9 (27410/course-materials): Nucleotides
Organism: Marinobacter adhaerens HP15
3 reactions and 3 genes.
The model file names no subsystems; reactions are grouped by the subsystem or pathway that their identifiers have in BiGG, VMH, KEGG or MetaCyc, so a group may be only a fragment of its pathway.

- CMP + CTP <-> 2 CDP in the cytosol. Adenylate kinase, encoded by adk [WP_008176153_1].
- CTP + DCMP <-> CDP + DCDP in the cytosol. Adenylate kinase, encoded by adk [WP_008176153_1].
- ATP + H+ + Sulfate -> Adenosine 5'-phosphosulfate + Diphosphate in the cytosol. Sulfate adenylyltransferase (EC 2.7.7.4), encoded by cysD [WP_014577758_1] and cysN [WP_014577759_1].

Genes: adk, cysD, cysN